bin26_SPAdes_re-assembly_contigs.fa_assembly.RAST.mdl (vicru93/Community-scale-metabolic-modelling-in-AD): Transport, Inner Membrane
Organism: an organism or community that the file does not name
20 reactions and 100 genes.
The model file names no subsystems; reactions are grouped by the subsystem or pathway that their identifiers have in BiGG, VMH, KEGG or MetaCyc, so a group may be only a fragment of its pathway.

reaction | equation | compartment | EC | gene rule | PMID
rxn05162_c0: D-galactose transport via ABC system | H2O [cytosol] + ATP [cytosol] + Galactose [extracellular space] -> ADP [cytosol] + Phosphate [cytosol] + H+ [cytosol] + Galactose [cytosol] | several | - | bin26_SPAdes_re-assembly_contigs.fa_assembly.RAST.CDS.1790 and bin26_SPAdes_re-assembly_contigs.fa_assembly.RAST.CDS.1790_mRNA and bin26_SPAdes_re-assembly_contigs.fa_assembly.RAST.CDS.3378 and bin26_SPAdes_re-assembly_contigs.fa_assembly.RAST.CDS.1791 and bin26_SPAdes_re-assembly_contigs.fa_assembly.RAST.CDS.1791_mRNA and bin26_SPAdes_re-assembly_contigs.fa_assembly.RAST.CDS.3378_mRNA | -
rxn05167_c0: D-xylose transport via ABC system | H2O [cytosol] + ATP [cytosol] + Xylose [extracellular space] -> ADP [cytosol] + Phosphate [cytosol] + H+ [cytosol] + Xylose [cytosol] | several | - | bin26_SPAdes_re-assembly_contigs.fa_assembly.RAST.CDS.1154 and bin26_SPAdes_re-assembly_contigs.fa_assembly.RAST.CDS.1114 | -
rxn05221_c0: Na+/Proline-L symporter | L-Proline [extracellular space] + Na+ [extracellular space] <-> L-Proline [cytosol] + Na+ [cytosol] | several | - | bin26_SPAdes_re-assembly_contigs.fa_assembly.RAST.CDS.1326 and bin26_SPAdes_re-assembly_contigs.fa_assembly.RAST.CDS.2070_mRNA and bin26_SPAdes_re-assembly_contigs.fa_assembly.RAST.CDS.2070 and bin26_SPAdes_re-assembly_contigs.fa_assembly.RAST.CDS.3128 and bin26_SPAdes_re-assembly_contigs.fa_assembly.RAST.CDS.3128_mRNA and bin26_SPAdes_re-assembly_contigs.fa_assembly.RAST.CDS.1326_mRNA | -
rxn05539_c0: oligopeptide-transporting ATPase | H2O [cytosol] + ATP [cytosol] + Cys-Gly [extracellular space] -> ADP [cytosol] + Phosphate [cytosol] + H+ [cytosol] + Cys-Gly [cytosol] | several | 3.6.3.23 | bin26_SPAdes_re-assembly_contigs.fa_assembly.RAST.CDS.1553 and bin26_SPAdes_re-assembly_contigs.fa_assembly.RAST.CDS.1553_mRNA | -
rxn05219_c0: nonpolar-amino-acid-transporting ATPase | H2O [cytosol] + ATP [cytosol] + L-Methionine [extracellular space] -> ADP [cytosol] + Phosphate [cytosol] + L-Methionine [cytosol] + H+ [cytosol] | several | 3.6.3.22 | bin26_SPAdes_re-assembly_contigs.fa_assembly.RAST.CDS.2415 and bin26_SPAdes_re-assembly_contigs.fa_assembly.RAST.CDS.2413_mRNA and bin26_SPAdes_re-assembly_contigs.fa_assembly.RAST.CDS.2414_mRNA and bin26_SPAdes_re-assembly_contigs.fa_assembly.RAST.CDS.2414 and bin26_SPAdes_re-assembly_contigs.fa_assembly.RAST.CDS.2413 | -
rxn05552_c0: ethanesulfonate transport via ABC system | H2O [cytosol] + ATP [cytosol] + ethanesulfonate [extracellular space] -> ADP [cytosol] + Phosphate [cytosol] + H+ [cytosol] + ethanesulfonate [cytosol] | several | - | bin26_SPAdes_re-assembly_contigs.fa_assembly.RAST.CDS.1164 | -
rxn05170_c0: Maltose-ABC transport | H2O [cytosol] + ATP [cytosol] + Maltose [extracellular space] -> ADP [cytosol] + Phosphate [cytosol] + H+ [cytosol] + Maltose [cytosol] | several | 3.6.3.18, 3.6.3.19 | (bin26_SPAdes_re-assembly_contigs.fa_assembly.RAST.CDS.3445_mRNA and bin26_SPAdes_re-assembly_contigs.fa_assembly.RAST.CDS.3445) or (bin26_SPAdes_re-assembly_contigs.fa_assembly.RAST.CDS.1870_mRNA and bin26_SPAdes_re-assembly_contigs.fa_assembly.RAST.CDS.1870) or (bin26_SPAdes_re-assembly_contigs.fa_assembly.RAST.CDS.2085_mRNA and bin26_SPAdes_re-assembly_contigs.fa_assembly.RAST.CDS.21 and bin26_SPAdes_re-assembly_contigs.fa_assembly.RAST.CDS.112 and bin26_SPAdes_re-assembly_contigs.fa_assembly.RAST.CDS.12_mRNA and bin26_SPAdes_re-assembly_contigs.fa_assembly.RAST.CDS.869_mRNA and bin26_SPAdes_re-assembly_contigs.fa_assembly.RAST.CDS.2702 and bin26_SPAdes_re-assembly_contigs.fa_assembly.RAST.CDS.309 and bin26_SPAdes_re-assembly_contigs.fa_assembly.RAST.CDS.998_mRNA and bin26_SPAdes_re-assembly_contigs.fa_assembly.RAST.CDS.1096_mRNA and bin26_SPAdes_re-assembly_contigs.fa_assembly.RAST.CDS.2084 and bin26_SPAdes_re-assembly_contigs.fa_assembly.RAST.CDS.3322_mRNA and bin26_SPAdes_re-assembly_contigs.fa_assembly.RAST.CDS.309_mRNA and bin26_SPAdes_re-assembly_contigs.fa_assembly.RAST.CDS.2701_mRNA and bin26_SPAdes_re-assembly_contigs.fa_assembly.RAST.CDS.1467 and bin26_SPAdes_re-assembly_contigs.fa_assembly.RAST.CDS.534_mRNA and bin26_SPAdes_re-assembly_contigs.fa_assembly.RAST.CDS.998 and bin26_SPAdes_re-assembly_contigs.fa_assembly.RAST.CDS.22 and bin26_SPAdes_re-assembly_contigs.fa_assembly.RAST.CDS.849 and bin26_SPAdes_re-assembly_contigs.fa_assembly.RAST.CDS.1322 and bin26_SPAdes_re-assembly_contigs.fa_assembly.RAST.CDS.869 and bin26_SPAdes_re-assembly_contigs.fa_assembly.RAST.CDS.2079_mRNA and bin26_SPAdes_re-assembly_contigs.fa_assembly.RAST.CDS.999 and bin26_SPAdes_re-assembly_contigs.fa_assembly.RAST.CDS.1321 and bin26_SPAdes_re-assembly_contigs.fa_assembly.RAST.CDS.1321_mRNA and bin26_SPAdes_re-assembly_contigs.fa_assembly.RAST.CDS.1096 and bin26_SPAdes_re-assembly_contigs.fa_assembly.RAST.CDS.1153_mRNA and bin26_SPAdes_re-assembly_contigs.fa_assembly.RAST.CDS.1015 and bin26_SPAdes_re-assembly_contigs.fa_assembly.RAST.CDS.2532 and bin26_SPAdes_re-assembly_contigs.fa_assembly.RAST.CDS.227_mRNA and bin26_SPAdes_re-assembly_contigs.fa_assembly.RAST.CDS.1454 and bin26_SPAdes_re-assembly_contigs.fa_assembly.RAST.CDS.2079 and bin26_SPAdes_re-assembly_contigs.fa_assembly.RAST.CDS.3377_mRNA and bin26_SPAdes_re-assembly_contigs.fa_assembly.RAST.CDS.1153 and bin26_SPAdes_re-assembly_contigs.fa_assembly.RAST.CDS.535_mRNA and bin26_SPAdes_re-assembly_contigs.fa_assembly.RAST.CDS.1455 and bin26_SPAdes_re-assembly_contigs.fa_assembly.RAST.CDS.849_mRNA and bin26_SPAdes_re-assembly_contigs.fa_assembly.RAST.CDS.999_mRNA and bin26_SPAdes_re-assembly_contigs.fa_assembly.RAST.CDS.535 and bin26_SPAdes_re-assembly_contigs.fa_assembly.RAST.CDS.1467_mRNA and bin26_SPAdes_re-assembly_contigs.fa_assembly.RAST.CDS.2532_mRNA and bin26_SPAdes_re-assembly_contigs.fa_assembly.RAST.CDS.3376_mRNA and bin26_SPAdes_re-assembly_contigs.fa_assembly.RAST.CDS.310_mRNA and bin26_SPAdes_re-assembly_contigs.fa_assembly.RAST.CDS.1455_mRNA and bin26_SPAdes_re-assembly_contigs.fa_assembly.RAST.CDS.21_mRNA and bin26_SPAdes_re-assembly_contigs.fa_assembly.RAST.CDS.228 and bin26_SPAdes_re-assembly_contigs.fa_assembly.RAST.CDS.534 and bin26_SPAdes_re-assembly_contigs.fa_assembly.RAST.CDS.3377 and bin26_SPAdes_re-assembly_contigs.fa_assembly.RAST.CDS.1454_mRNA and bin26_SPAdes_re-assembly_contigs.fa_assembly.RAST.CDS.111 and bin26_SPAdes_re-assembly_contigs.fa_assembly.RAST.CDS.2702_mRNA and bin26_SPAdes_re-assembly_contigs.fa_assembly.RAST.CDS.3376 and bin26_SPAdes_re-assembly_contigs.fa_assembly.RAST.CDS.310 and bin26_SPAdes_re-assembly_contigs.fa_assembly.RAST.CDS.112_mRNA and bin26_SPAdes_re-assembly_contigs.fa_assembly.RAST.CDS.2701 and bin26_SPAdes_re-assembly_contigs.fa_assembly.RAST.CDS.676_mRNA and bin26_SPAdes_re-assembly_contigs.fa_assembly.RAST.CDS.2084_mRNA and bin26_SPAdes_re-assembly_contigs.fa_assembly.RAST.CDS.2085 and bin26_SPAdes_re-assembly_contigs.fa_assembly.RAST.CDS.111_mRNA and bin26_SPAdes_re-assembly_contigs.fa_assembly.RAST.CDS.12 and bin26_SPAdes_re-assembly_contigs.fa_assembly.RAST.CDS.676 and bin26_SPAdes_re-assembly_contigs.fa_assembly.RAST.CDS.22_mRNA and bin26_SPAdes_re-assembly_contigs.fa_assembly.RAST.CDS.3322 and bin26_SPAdes_re-assembly_contigs.fa_assembly.RAST.CDS.1322_mRNA and bin26_SPAdes_re-assembly_contigs.fa_assembly.RAST.CDS.227 and bin26_SPAdes_re-assembly_contigs.fa_assembly.RAST.CDS.13_mRNA and bin26_SPAdes_re-assembly_contigs.fa_assembly.RAST.CDS.228_mRNA and bin26_SPAdes_re-assembly_contigs.fa_assembly.RAST.CDS.13 and bin26_SPAdes_re-assembly_contigs.fa_assembly.RAST.CDS.1015_mRNA) | -
rxn05594_c0: Isethionate transport via ABC system | H2O [cytosol] + ATP [cytosol] + Isethionate [extracellular space] -> ADP [cytosol] + Phosphate [cytosol] + H+ [cytosol] + Isethionate [cytosol] | several | - | bin26_SPAdes_re-assembly_contigs.fa_assembly.RAST.CDS.1164 | -
rxn05512_c0: butanesulfonate transport via ABC system | H2O [cytosol] + ATP [cytosol] + butanesulfonate [extracellular space] -> ADP [cytosol] + Phosphate [cytosol] + H+ [cytosol] + butanesulfonate [cytosol] | several | - | bin26_SPAdes_re-assembly_contigs.fa_assembly.RAST.CDS.1164 | -
rxn05559_c0: formate transport in via proton symport | Formate [extracellular space] + H+ [extracellular space] <-> Formate [cytosol] + H+ [cytosol] | several | - | bin26_SPAdes_re-assembly_contigs.fa_assembly.RAST.CDS.1599 and bin26_SPAdes_re-assembly_contigs.fa_assembly.RAST.CDS.1599_mRNA | -
rxn05656_c0: sulfoacetate transport via ABC system | H2O [cytosol] + ATP [cytosol] + Sulfoacetate [extracellular space] -> ADP [cytosol] + Phosphate [cytosol] + H+ [cytosol] + Sulfoacetate [cytosol] | several | - | bin26_SPAdes_re-assembly_contigs.fa_assembly.RAST.CDS.1164 | -
rxn05621_c0: methanesulfonate transport via ABC system | H2O [cytosol] + ATP [cytosol] + methanesulfonate [extracellular space] -> ADP [cytosol] + Phosphate [cytosol] + H+ [cytosol] + methanesulfonate [cytosol] | several | - | bin26_SPAdes_re-assembly_contigs.fa_assembly.RAST.CDS.1164 | -
rxn05197_c0: Uracil permease | H+ [extracellular space] + Uracil [extracellular space] <-> H+ [cytosol] + Uracil [cytosol] | several | 2.A.40.-.- | bin26_SPAdes_re-assembly_contigs.fa_assembly.RAST.CDS.2929_mRNA and bin26_SPAdes_re-assembly_contigs.fa_assembly.RAST.CDS.2929 | -
rxn08070_c0: Adenosylcobalamin transport via ABC system (periplasm) | H2O [cytosol] + ATP [cytosol] + Calomide [extracellular space] -> ADP [cytosol] + Phosphate [cytosol] + H+ [cytosol] + Calomide [cytosol] | several | 3.6.3.33 | bin26_SPAdes_re-assembly_contigs.fa_assembly.RAST.CDS.987 and bin26_SPAdes_re-assembly_contigs.fa_assembly.RAST.CDS.987_mRNA | -
rxn08192_c0: Cob(1)alamin transport via ABC system (periplasm) | H2O [cytosol] + ATP [cytosol] + Cbl [extracellular space] -> ADP [cytosol] + Phosphate [cytosol] + H+ [cytosol] + Cbl [cytosol] | several | 3.6.3.33 | bin26_SPAdes_re-assembly_contigs.fa_assembly.RAST.CDS.987 and bin26_SPAdes_re-assembly_contigs.fa_assembly.RAST.CDS.987_mRNA | -
rxn08869_c0: maltohexaose transport via ABC system (periplasm) | H2O [cytosol] + ATP [cytosol] + Maltohexaose [extracellular space] -> ADP [cytosol] + Phosphate [cytosol] + H+ [cytosol] + Maltohexaose [cytosol] | several | - | bin26_SPAdes_re-assembly_contigs.fa_assembly.RAST.CDS.3445_mRNA and bin26_SPAdes_re-assembly_contigs.fa_assembly.RAST.CDS.3445 | -
rxn05488_c0: acetate reversible transport via proton symport | Acetate [extracellular space] + H+ [extracellular space] <-> Acetate [cytosol] + H+ [cytosol] | several | 2.A.1.13.- | - | -
rxn08032_c0: acetaldehyde transport via diffusion (extracellular to periplasm) | Acetaldehyde [cytosol] <-> Acetaldehyde [extracellular space] | several | - | - | -
rxn08691_c0: hydrogen transport via diffusion (extracellular to periplasm) | H2 [cytosol] <-> H2 [extracellular space] | several | - | - | -
rxn05618_c0: manganese transport in via proton symport | Mn2+ [extracellular space] + H+ [extracellular space] -> Mn2+ [cytosol] + H+ [cytosol] | several | 2.A.55.-.- | - | -

Genes: bin26_SPAdes_re-assembly_contigs.fa_assembly.RAST.CDS.1790, bin26_SPAdes_re-assembly_contigs.fa_assembly.RAST.CDS.1790_mRNA, bin26_SPAdes_re-assembly_contigs.fa_assembly.RAST.CDS.3378, bin26_SPAdes_re-assembly_contigs.fa_assembly.RAST.CDS.1791, bin26_SPAdes_re-assembly_contigs.fa_assembly.RAST.CDS.1791_mRNA, bin26_SPAdes_re-assembly_contigs.fa_assembly.RAST.CDS.3378_mRNA, bin26_SPAdes_re-assembly_contigs.fa_assembly.RAST.CDS.1154, bin26_SPAdes_re-assembly_contigs.fa_assembly.RAST.CDS.1114, bin26_SPAdes_re-assembly_contigs.fa_assembly.RAST.CDS.1326, bin26_SPAdes_re-assembly_contigs.fa_assembly.RAST.CDS.2070_mRNA, bin26_SPAdes_re-assembly_contigs.fa_assembly.RAST.CDS.2070, bin26_SPAdes_re-assembly_contigs.fa_assembly.RAST.CDS.3128, bin26_SPAdes_re-assembly_contigs.fa_assembly.RAST.CDS.3128_mRNA, bin26_SPAdes_re-assembly_contigs.fa_assembly.RAST.CDS.1326_mRNA, bin26_SPAdes_re-assembly_contigs.fa_assembly.RAST.CDS.1553, bin26_SPAdes_re-assembly_contigs.fa_assembly.RAST.CDS.1553_mRNA, bin26_SPAdes_re-assembly_contigs.fa_assembly.RAST.CDS.2415, bin26_SPAdes_re-assembly_contigs.fa_assembly.RAST.CDS.2413_mRNA, bin26_SPAdes_re-assembly_contigs.fa_assembly.RAST.CDS.2414_mRNA, bin26_SPAdes_re-assembly_contigs.fa_assembly.RAST.CDS.2414, bin26_SPAdes_re-assembly_contigs.fa_assembly.RAST.CDS.2413, bin26_SPAdes_re-assembly_contigs.fa_assembly.RAST.CDS.1164, bin26_SPAdes_re-assembly_contigs.fa_assembly.RAST.CDS.3445_mRNA, bin26_SPAdes_re-assembly_contigs.fa_assembly.RAST.CDS.3445, bin26_SPAdes_re-assembly_contigs.fa_assembly.RAST.CDS.1870_mRNA, bin26_SPAdes_re-assembly_contigs.fa_assembly.RAST.CDS.1870, bin26_SPAdes_re-assembly_contigs.fa_assembly.RAST.CDS.2085_mRNA, bin26_SPAdes_re-assembly_contigs.fa_assembly.RAST.CDS.21, bin26_SPAdes_re-assembly_contigs.fa_assembly.RAST.CDS.112, bin26_SPAdes_re-assembly_contigs.fa_assembly.RAST.CDS.12_mRNA, bin26_SPAdes_re-assembly_contigs.fa_assembly.RAST.CDS.869_mRNA, bin26_SPAdes_re-assembly_contigs.fa_assembly.RAST.CDS.2702, bin26_SPAdes_re-assembly_contigs.fa_assembly.RAST.CDS.309, bin26_SPAdes_re-assembly_contigs.fa_assembly.RAST.CDS.998_mRNA, bin26_SPAdes_re-assembly_contigs.fa_assembly.RAST.CDS.1096_mRNA, bin26_SPAdes_re-assembly_contigs.fa_assembly.RAST.CDS.2084, bin26_SPAdes_re-assembly_contigs.fa_assembly.RAST.CDS.3322_mRNA, bin26_SPAdes_re-assembly_contigs.fa_assembly.RAST.CDS.309_mRNA, bin26_SPAdes_re-assembly_contigs.fa_assembly.RAST.CDS.2701_mRNA, bin26_SPAdes_re-assembly_contigs.fa_assembly.RAST.CDS.1467, bin26_SPAdes_re-assembly_contigs.fa_assembly.RAST.CDS.534_mRNA, bin26_SPAdes_re-assembly_contigs.fa_assembly.RAST.CDS.998, bin26_SPAdes_re-assembly_contigs.fa_assembly.RAST.CDS.22, bin26_SPAdes_re-assembly_contigs.fa_assembly.RAST.CDS.849, bin26_SPAdes_re-assembly_contigs.fa_assembly.RAST.CDS.1322, bin26_SPAdes_re-assembly_contigs.fa_assembly.RAST.CDS.869, bin26_SPAdes_re-assembly_contigs.fa_assembly.RAST.CDS.2079_mRNA, bin26_SPAdes_re-assembly_contigs.fa_assembly.RAST.CDS.999, bin26_SPAdes_re-assembly_contigs.fa_assembly.RAST.CDS.1321, bin26_SPAdes_re-assembly_contigs.fa_assembly.RAST.CDS.1321_mRNA, bin26_SPAdes_re-assembly_contigs.fa_assembly.RAST.CDS.1096, bin26_SPAdes_re-assembly_contigs.fa_assembly.RAST.CDS.1153_mRNA, bin26_SPAdes_re-assembly_contigs.fa_assembly.RAST.CDS.1015, bin26_SPAdes_re-assembly_contigs.fa_assembly.RAST.CDS.2532, bin26_SPAdes_re-assembly_contigs.fa_assembly.RAST.CDS.227_mRNA, bin26_SPAdes_re-assembly_contigs.fa_assembly.RAST.CDS.1454, bin26_SPAdes_re-assembly_contigs.fa_assembly.RAST.CDS.2079, bin26_SPAdes_re-assembly_contigs.fa_assembly.RAST.CDS.3377_mRNA, bin26_SPAdes_re-assembly_contigs.fa_assembly.RAST.CDS.1153, bin26_SPAdes_re-assembly_contigs.fa_assembly.RAST.CDS.535_mRNA, bin26_SPAdes_re-assembly_contigs.fa_assembly.RAST.CDS.1455, bin26_SPAdes_re-assembly_contigs.fa_assembly.RAST.CDS.849_mRNA, bin26_SPAdes_re-assembly_contigs.fa_assembly.RAST.CDS.999_mRNA, bin26_SPAdes_re-assembly_contigs.fa_assembly.RAST.CDS.535, bin26_SPAdes_re-assembly_contigs.fa_assembly.RAST.CDS.1467_mRNA, bin26_SPAdes_re-assembly_contigs.fa_assembly.RAST.CDS.2532_mRNA, bin26_SPAdes_re-assembly_contigs.fa_assembly.RAST.CDS.3376_mRNA, bin26_SPAdes_re-assembly_contigs.fa_assembly.RAST.CDS.310_mRNA, bin26_SPAdes_re-assembly_contigs.fa_assembly.RAST.CDS.1455_mRNA, bin26_SPAdes_re-assembly_contigs.fa_assembly.RAST.CDS.21_mRNA, bin26_SPAdes_re-assembly_contigs.fa_assembly.RAST.CDS.228, bin26_SPAdes_re-assembly_contigs.fa_assembly.RAST.CDS.534, bin26_SPAdes_re-assembly_contigs.fa_assembly.RAST.CDS.3377, bin26_SPAdes_re-assembly_contigs.fa_assembly.RAST.CDS.1454_mRNA, bin26_SPAdes_re-assembly_contigs.fa_assembly.RAST.CDS.111, bin26_SPAdes_re-assembly_contigs.fa_assembly.RAST.CDS.2702_mRNA, bin26_SPAdes_re-assembly_contigs.fa_assembly.RAST.CDS.3376, bin26_SPAdes_re-assembly_contigs.fa_assembly.RAST.CDS.310, bin26_SPAdes_re-assembly_contigs.fa_assembly.RAST.CDS.112_mRNA, bin26_SPAdes_re-assembly_contigs.fa_assembly.RAST.CDS.2701, bin26_SPAdes_re-assembly_contigs.fa_assembly.RAST.CDS.676_mRNA, bin26_SPAdes_re-assembly_contigs.fa_assembly.RAST.CDS.2084_mRNA, bin26_SPAdes_re-assembly_contigs.fa_assembly.RAST.CDS.2085, bin26_SPAdes_re-assembly_contigs.fa_assembly.RAST.CDS.111_mRNA, bin26_SPAdes_re-assembly_contigs.fa_assembly.RAST.CDS.12, bin26_SPAdes_re-assembly_contigs.fa_assembly.RAST.CDS.676, bin26_SPAdes_re-assembly_contigs.fa_assembly.RAST.CDS.22_mRNA, bin26_SPAdes_re-assembly_contigs.fa_assembly.RAST.CDS.3322, bin26_SPAdes_re-assembly_contigs.fa_assembly.RAST.CDS.1322_mRNA, bin26_SPAdes_re-assembly_contigs.fa_assembly.RAST.CDS.227, bin26_SPAdes_re-assembly_contigs.fa_assembly.RAST.CDS.13_mRNA, bin26_SPAdes_re-assembly_contigs.fa_assembly.RAST.CDS.228_mRNA, bin26_SPAdes_re-assembly_contigs.fa_assembly.RAST.CDS.13, bin26_SPAdes_re-assembly_contigs.fa_assembly.RAST.CDS.1015_mRNA, bin26_SPAdes_re-assembly_contigs.fa_assembly.RAST.CDS.1599, bin26_SPAdes_re-assembly_contigs.fa_assembly.RAST.CDS.1599_mRNA, bin26_SPAdes_re-assembly_contigs.fa_assembly.RAST.CDS.2929_mRNA, bin26_SPAdes_re-assembly_contigs.fa_assembly.RAST.CDS.2929, bin26_SPAdes_re-assembly_contigs.fa_assembly.RAST.CDS.987, bin26_SPAdes_re-assembly_contigs.fa_assembly.RAST.CDS.987_mRNA